AGORA2 Roseburia inulinivorans DSM 16841: Fatty acid synthesis
Organism: Roseburia inulinivorans DSM 16841
102 reactions and 9 genes.

reaction | equation | compartment | EC | gene rule | PMID
3OAS100: 3-oxoacyl-[acyl-carrier-protein] synthase (n-C10:0) | proton + Malonyl-[acyl-carrier protein] + Octanoyl-ACP (n-C8:0ACP) -> 3-Oxodecanoyl-[acyl-carrier protein] + acyl carrier protein + Carbon dioxide | cytosol | 2.3.1.41 | 622312.4.peg.730 and 622312.4.peg.733 | -
3OAR100: 3-oxoacyl-[acyl-carrier-protein] reductase (n-C10:0) | 3-Oxodecanoyl-[acyl-carrier protein] + proton + Nicotinamide adenine dinucleotide phosphate - reduced <-> (R)-3-Hydroxydecanoyl-[acyl-carrier protein] + Nicotinamide adenine dinucleotide phosphate | cytosol | 1.1.1.100 | 622312.4.peg.1816 or 622312.4.peg.2437 or 622312.4.peg.734 | -
3HAD100: 3-hydroxyacyl-[acyl-carrier-protein] dehydratase (n-C10:0) | (R)-3-Hydroxydecanoyl-[acyl-carrier protein] -> Water + trans-Dec-2-enoyl-[acyl-carrier protein] | cytosol | 4.2.1.59 | 622312.4.peg.732 | -
3OAS10M11: 10-methyl-undecanoyl-ACPmalonyl-[acyl-carrier-protein] C-acyltransferase (decarboxylating) | 10-methyl-undecanoyl-ACP + proton + Malonyl-[acyl-carrier protein] -> 12-methyl-3-oxo-tridecanoyl-ACP + acyl carrier protein + Carbon dioxide | cytosol | 2.3.1.41 | 622312.4.peg.730 and 622312.4.peg.733 | -
3OAR12M13: 12-methyl-3-oxo-tridecanoyl-ACPNADP+ oxidoreductase | 12-methyl-3-oxo-tridecanoyl-ACP + proton + Nicotinamide adenine dinucleotide phosphate - reduced <-> 12-methyl-3-hydroxy-tridecanoyl-ACP + Nicotinamide adenine dinucleotide phosphate | cytosol | 1.1.1.100 | 622312.4.peg.1816 or 622312.4.peg.2437 or 622312.4.peg.734 | -
3HAD12M13: 12-methyl-3-hydroxy-tridecanoyl-ACP hydro-lyase | 12-methyl-3-hydroxy-tridecanoyl-ACP -> 12-methyl-trans-tridec-2-enoyl-ACP + Water | cytosol | 4.2.1.59 | 622312.4.peg.732 | -
3OAS10M12: 10-methyl-dodecanoyl-ACPmalonyl-[acyl-carrier-protein] C-acyltransferase (decarboxylating) | 10-methyl-dodecanoyl-ACP + proton + Malonyl-[acyl-carrier protein] -> 12-methyl-3-oxo-tetra-decanoyl-ACP + acyl carrier protein + Carbon dioxide | cytosol | 2.3.1.41 | 622312.4.peg.730 and 622312.4.peg.733 | -
3OAR12M14: 12-methyl-3-oxo-tetra-decanoyl-ACPNADP+ oxidoreductase | 12-methyl-3-oxo-tetra-decanoyl-ACP + proton + Nicotinamide adenine dinucleotide phosphate - reduced <-> 12-methyl-3-hydroxy-tetra-decanoyl-ACP + Nicotinamide adenine dinucleotide phosphate | cytosol | 1.1.1.100 | 622312.4.peg.1816 or 622312.4.peg.2437 or 622312.4.peg.734 | -
3HAD12M14: 12-methyl-3-hydroxy-tetra-decanoyl-ACP hydro-lyase | 12-methyl-3-hydroxy-tetra-decanoyl-ACP -> 12-methyl-trans-tetra-dec-2-enoyl-ACP + Water | cytosol | 4.2.1.59 | 622312.4.peg.732 | -
3OAS11M12: 11-methyl-dodecanoyl-ACPmalonyl-[acyl-carrier-protein] C-acyltransferase (decarboxylating) | 11-methyl-dodecanoyl-ACP + proton + Malonyl-[acyl-carrier protein] -> 13-methyl-3-oxo-tetra-decanoyl-ACP + acyl carrier protein + Carbon dioxide | cytosol | 2.3.1.41 | 622312.4.peg.730 and 622312.4.peg.733 | -
3OAR13M14: 13-methyl-3-oxo-tetra-decanoyl-ACPNADP+ oxidoreductase | 13-methyl-3-oxo-tetra-decanoyl-ACP + proton + Nicotinamide adenine dinucleotide phosphate - reduced <-> 13-methyl-3-hydroxy-tetra-decanoyl-ACP + Nicotinamide adenine dinucleotide phosphate | cytosol | 1.1.1.100 | 622312.4.peg.1816 or 622312.4.peg.2437 or 622312.4.peg.734 | -
3HAD13M14: 13-methyl-3-hydroxy-tetra-decanoyl-ACP hydro-lyase | 13-methyl-3-hydroxy-tetra-decanoyl-ACP -> 13-methyl-trans-tetra-dec-2-enoyl-ACP + Water | cytosol | 4.2.1.59 | 622312.4.peg.732 | -
3OAS120: 3-oxoacyl-[acyl-carrier-protein] synthase (n-C12:0) | Decanoyl-ACP (n-C10:0ACP) + proton + Malonyl-[acyl-carrier protein] -> 3-Oxododecanoyl-[acyl-carrier protein] + acyl carrier protein + Carbon dioxide | cytosol | 2.3.1.41 | 622312.4.peg.730 and 622312.4.peg.733 | -
3OAR120: 3-oxoacyl-[acyl-carrier-protein] reductase (n-C12:0) | 3-Oxododecanoyl-[acyl-carrier protein] + proton + Nicotinamide adenine dinucleotide phosphate - reduced <-> (R)-3-Hydroxydodecanoyl-[acyl-carrier protein] + Nicotinamide adenine dinucleotide phosphate | cytosol | 1.1.1.100 | 622312.4.peg.1816 or 622312.4.peg.2437 or 622312.4.peg.734 | -
3HAD120: 3-hydroxyacyl-[acyl-carrier-protein] dehydratase (n-C12:0) | (R)-3-Hydroxydodecanoyl-[acyl-carrier protein] -> Water + trans-Dodec-2-enoyl-[acyl-carrier protein] | cytosol | 4.2.1.59 | 622312.4.peg.732 | -
3OAS12M13: 12-methyl-tridecanoyl-ACPmalonyl-[acyl-carrier-protein] C-acyltransferase (decarboxylating) | 12-methyl-tridecanoyl-ACP + proton + Malonyl-[acyl-carrier protein] -> 14-methyl-3-oxo-pentadecanoyl-ACP + acyl carrier protein + Carbon dioxide | cytosol | 2.3.1.41 | 622312.4.peg.730 and 622312.4.peg.733 | -
3OAR14M15: 14-methyl-3-oxo-pentadecanoyl-ACPNADP+ oxidoreductase | 14-methyl-3-oxo-pentadecanoyl-ACP + proton + Nicotinamide adenine dinucleotide phosphate - reduced <-> 14-methyl-3-hydroxy-pentadecanoyl-ACP + Nicotinamide adenine dinucleotide phosphate | cytosol | 1.1.1.100 | 622312.4.peg.1816 or 622312.4.peg.2437 or 622312.4.peg.734 | -
3HAD14M15: 14-methyl-3-hydroxy-pentadecanoyl-ACP hydro-lyase | 14-methyl-3-hydroxy-pentadecanoyl-ACP -> 14-methyl-trans-pentadec-2-enoyl-ACP + Water | cytosol | 4.2.1.59 | 622312.4.peg.732 | -
3OAS12M14: 12-methyl-tetra-decanoyl-ACPmalonyl-[acyl-carrier-protein] C-acyltransferase (decarboxylating) | 12-methyl-tetra-decanoyl-ACP + proton + Malonyl-[acyl-carrier protein] -> 14-methyl-3-oxo-hexa-decanoyl-ACP + acyl carrier protein + Carbon dioxide | cytosol | 2.3.1.41 | 622312.4.peg.730 and 622312.4.peg.733 | -
3OAR14M16: 14-methyl-3-oxo-hexa-decanoyl-ACPNADP+ oxidoreductase | 14-methyl-3-oxo-hexa-decanoyl-ACP + proton + Nicotinamide adenine dinucleotide phosphate - reduced <-> 14-methyl-3-hydroxy-hexa-decanoyl-ACP + Nicotinamide adenine dinucleotide phosphate | cytosol | 1.1.1.100 | 622312.4.peg.1816 or 622312.4.peg.2437 or 622312.4.peg.734 | -
3HAD14M16: 14-methyl-3-hydroxy-hexa-decanoyl-ACP hydro-lyase | 14-methyl-3-hydroxy-hexa-decanoyl-ACP -> 14-methyl-trans-hexa-dec-2-enoyl-ACP + Water | cytosol | 4.2.1.59 | 622312.4.peg.732 | -
3OAS13M14: 13-methyl-tetra-decanoyl-ACPmalonyl-[acyl-carrier-protein] C-acyltransferase (decarboxylating) | 13-methyl-tetra-decanoyl-ACP + proton + Malonyl-[acyl-carrier protein] -> 15-methyl-3-oxo-hexa-decanoyl-ACP + acyl carrier protein + Carbon dioxide | cytosol | 2.3.1.41 | 622312.4.peg.730 and 622312.4.peg.733 | -
3OAR15M16: 15-methyl-3-oxo-hexa-decanoyl-ACPNADP+ oxidoreductase | 15-methyl-3-oxo-hexa-decanoyl-ACP + proton + Nicotinamide adenine dinucleotide phosphate - reduced <-> 15-methyl-3-hydroxy-hexa-decanoyl-ACP + Nicotinamide adenine dinucleotide phosphate | cytosol | 1.1.1.100 | 622312.4.peg.1816 or 622312.4.peg.2437 or 622312.4.peg.734 | -
3HAD15M16: 15-methyl-3-hydroxy-hexa-decanoyl-ACP hydro-lyase | 15-methyl-3-hydroxy-hexa-decanoyl-ACP -> 15-methyl-trans-hexa-dec-2-enoyl-ACP + Water | cytosol | 4.2.1.59 | 622312.4.peg.732 | -
3OAS140: 3-oxoacyl-[acyl-carrier-protein] synthase (n-C14:0) | Dodecanoyl-ACP (n-C12:0ACP) + proton + Malonyl-[acyl-carrier protein] -> 3-Oxotetradecanoyl-[acyl-carrier protein] + acyl carrier protein + Carbon dioxide | cytosol | 2.3.1.41 | 622312.4.peg.730 and 622312.4.peg.733 | -
3OAR140: 3-oxoacyl-[acyl-carrier-protein] reductase (n-C14:0) | 3-Oxotetradecanoyl-[acyl-carrier protein] + proton + Nicotinamide adenine dinucleotide phosphate - reduced <-> (R)-3-Hydroxytetradecanoyl-[acyl-carrier protein] + Nicotinamide adenine dinucleotide phosphate | cytosol | 1.1.1.100 | 622312.4.peg.1816 or 622312.4.peg.2437 or 622312.4.peg.734 | -
3HAD140: 3-hydroxyacyl-[acyl-carrier-protein] dehydratase (n-C14:0) | (R)-3-Hydroxytetradecanoyl-[acyl-carrier protein] -> Water + trans-Tetradec-2-enoyl-[acyl-carrier protein] | cytosol | 4.2.1.59 | 622312.4.peg.732 | -
3OAS160: 3-oxoacyl-[acyl-carrier-protein] synthase (n-C16:0) | proton + Malonyl-[acyl-carrier protein] + Myristoyl-ACP (n-C14:0ACP) -> 3-Oxohexadecanoyl-[acyl-carrier protein] + acyl carrier protein + Carbon dioxide | cytosol | 2.3.1.41 | 622312.4.peg.730 and 622312.4.peg.733 | -
3OAR160: 3-oxoacyl-[acyl-carrier-protein] reductase (n-C16:0) | 3-Oxohexadecanoyl-[acyl-carrier protein] + proton + Nicotinamide adenine dinucleotide phosphate - reduced <-> R-3-hydroxypalmitoyl-[acyl-carrier protein] + Nicotinamide adenine dinucleotide phosphate | cytosol | 1.1.1.100 | 622312.4.peg.1816 or 622312.4.peg.2437 or 622312.4.peg.734 | -
3HAD160: 3-hydroxyacyl-[acyl-carrier-protein] dehydratase (n-C16:0) | R-3-hydroxypalmitoyl-[acyl-carrier protein] -> Water + trans-Hexadec-2-enoyl-[acyl-carrier protein] | cytosol | 4.2.1.59 | 622312.4.peg.732 | -
3OAS180: 3-oxoacyl-[acyl-carrier-protein] synthase (n-C18:0) | proton + Malonyl-[acyl-carrier protein] + Palmitoyl-ACP (n-C16:0ACP) -> 3-Oxooctadecanoyl-[acyl-carrier protein] + acyl carrier protein + Carbon dioxide | cytosol | 2.3.1.41 | 622312.4.peg.730 and 622312.4.peg.733 | -
3OAR180: 3-oxoacyl-[acyl-carrier-protein] reductase (n-C18:0) | 3-Oxooctadecanoyl-[acyl-carrier protein] + proton + Nicotinamide adenine dinucleotide phosphate - reduced <-> (R)-3-Hydroxyoctadecanoyl-[acyl-carrier protein] + Nicotinamide adenine dinucleotide phosphate | cytosol | 1.1.1.100 | 622312.4.peg.1816 or 622312.4.peg.2437 or 622312.4.peg.734 | -
3HAD180: 3-hydroxyacyl-[acyl-carrier-protein] dehydratase (n-C18:0) | (R)-3-Hydroxyoctadecanoyl-[acyl-carrier protein] -> Water + trans-octadec-2-enoyl-[acyl-carrier protein] | cytosol | 4.2.1.59 | 622312.4.peg.732 | -
3OAS2M3: 2-methylpropionyl-ACPmalonyl-[acyl-carrier-protein] C-acyltransferase (decarboxylating) | 2-methylpropionyl-ACP,isobutyryl-ACP + proton + Malonyl-[acyl-carrier protein] -> 4-methyl-3-oxo-pentanoyl-ACP + acyl carrier protein + Carbon dioxide | cytosol | 2.3.1.41 | 622312.4.peg.730 and 622312.4.peg.733 | -
3OAR4M5: 4-methyl-3-oxo-pentanoyl-ACPNADP+ oxidoreductase | 4-methyl-3-oxo-pentanoyl-ACP + proton + Nicotinamide adenine dinucleotide phosphate - reduced <-> 4-methyl-3-hydroxy-pentanoyl-ACP + Nicotinamide adenine dinucleotide phosphate | cytosol | 1.1.1.100 | 622312.4.peg.1816 or 622312.4.peg.2437 or 622312.4.peg.734 | -
3HAD4M5: 4-methyl-3-hydroxy-pentanoyl-ACP hydro-lyase | 4-methyl-3-hydroxy-pentanoyl-ACP -> 4-methyl-trans-pent-2-enoyl-ACP + Water | cytosol | 4.2.1.59 | 622312.4.peg.732 | -
3OAS3M4: 3-methylbutanoyl-ACPmalonyl-[acyl-carrier-protein] C-acyltransferase (decarboxylating) | 3-methylbutanoyl-ACP,isovaleryl-ACP + proton + Malonyl-[acyl-carrier protein] -> 5-methyl-3-oxo-hexanoyl-ACP + acyl carrier protein + Carbon dioxide | cytosol | 2.3.1.41 | 622312.4.peg.730 and 622312.4.peg.733 | -
3OAR5M6: 5-methyl-3-oxo-hexanoyl-ACPNADP+ oxidoreductase | 5-methyl-3-oxo-hexanoyl-ACP + proton + Nicotinamide adenine dinucleotide phosphate - reduced <-> 5-methyl-3-hydroxy-hexanoyl-ACP + Nicotinamide adenine dinucleotide phosphate | cytosol | 1.1.1.100 | 622312.4.peg.1816 or 622312.4.peg.2437 or 622312.4.peg.734 | -
3HAD5M6: 5-methyl-3-hydroxy-hexanoyl-ACP hydro-lyase | 5-methyl-3-hydroxy-hexanoyl-ACP -> 5-methyl-trans-hex-2-enoyl-ACP + Water | cytosol | 4.2.1.59 | 622312.4.peg.732 | -
3OAS4M3O6: 4-methyl-3-oxo-hexanoyl-ACPmalonyl-[acyl-carrier-protein] C-acyltransferase (decarboxylating) | 2-methylbutanoyl-ACP,2-methylbutyryl-ACP + proton + Malonyl-[acyl-carrier protein] -> 4-methyl-3-oxo-hexanoyl-ACP + acyl carrier protein + Carbon dioxide | cytosol | 2.3.1.41 | 622312.4.peg.730 and 622312.4.peg.733 | -
3OAR4M6: 4-methyl-3-oxo-hexanoyl-ACPNADP+ oxidoreductase | 4-methyl-3-oxo-hexanoyl-ACP + proton + Nicotinamide adenine dinucleotide phosphate - reduced <-> 4-methyl-3-hydroxy-hexanoyl-ACP + Nicotinamide adenine dinucleotide phosphate | cytosol | 1.1.1.100 | 622312.4.peg.1816 or 622312.4.peg.2437 or 622312.4.peg.734 | -
3HAD4M6: 4-methyl-3-hydroxy-hexanoyl-ACP hydro-lyase | 4-methyl-3-hydroxy-hexanoyl-ACP -> 4-methyl-trans-hex-2-enoyl-ACP + Water | cytosol | 4.2.1.59 | 622312.4.peg.732 | -
3OAS4M5: 4-methyl-pentanoyl-ACPmalonyl-[acyl-carrier-protein] C-acyltransferase (decarboxylating) | 4-methyl-pentanoyl-ACP + proton + Malonyl-[acyl-carrier protein] -> 6-methyl-3-oxo-heptanoyl-ACP + acyl carrier protein + Carbon dioxide | cytosol | 2.3.1.41 | 622312.4.peg.730 and 622312.4.peg.733 | -
3OAR6M7: 6-methyl-3-oxo-heptanoyl-ACPNADP+ oxidoreductase | 6-methyl-3-oxo-heptanoyl-ACP + proton + Nicotinamide adenine dinucleotide phosphate - reduced <-> 6-methyl-3-hydroxy-heptanoyl-ACP + Nicotinamide adenine dinucleotide phosphate | cytosol | 1.1.1.100 | 622312.4.peg.1816 or 622312.4.peg.2437 or 622312.4.peg.734 | -
3HAD6M7: 6-methyl-3-hydroxy-heptanoyl-ACP hydro-lyase | 6-methyl-3-hydroxy-heptanoyl-ACP -> 6-methyl-trans-hept-2-enoyl-ACP + Water | cytosol | 4.2.1.59 | 622312.4.peg.732 | -
3OAS4M6: 4-methyl-hexanoyl-ACPmalonyl-[acyl-carrier-protein] C-acyltransferase (decarboxylating) | 4-methyl-hexanoyl-ACP + proton + Malonyl-[acyl-carrier protein] -> 6-methyl-3-oxo-octanoyl-ACP + acyl carrier protein + Carbon dioxide | cytosol | 2.3.1.41 | 622312.4.peg.730 and 622312.4.peg.733 | -
3OAR6M8: 6-methyl-3-oxo-octanoyl-ACPNADP+ oxidoreductase | 6-methyl-3-oxo-octanoyl-ACP + proton + Nicotinamide adenine dinucleotide phosphate - reduced <-> 6-methyl-3-hydroxy-octanoyl-ACP + Nicotinamide adenine dinucleotide phosphate | cytosol | 1.1.1.100 | 622312.4.peg.1816 or 622312.4.peg.2437 or 622312.4.peg.734 | -
3HAD6M8: 6-methyl-3-hydroxy-octanoyl-ACP hydro-lyase | 6-methyl-3-hydroxy-octanoyl-ACP -> 6-methyl-trans-oct-2-enoyl-ACP + Water | cytosol | 4.2.1.59 | 622312.4.peg.732 | -
3OAS5M6: 5-methyl-hexanoyl-ACPmalonyl-[acyl-carrier-protein] C-acyltransferase (decarboxylating) | 5-methyl-hexanoyl-ACP + proton + Malonyl-[acyl-carrier protein] -> 7-methyl-3-oxo-octanoyl-ACP + acyl carrier protein + Carbon dioxide | cytosol | 2.3.1.41 | 622312.4.peg.730 and 622312.4.peg.733 | -
3OAR7M8: 7-methyl-3-oxo-octanoyl-ACPNADP+ oxidoreductase | 7-methyl-3-oxo-octanoyl-ACP + proton + Nicotinamide adenine dinucleotide phosphate - reduced <-> 7-methyl-3-hydroxy-octanoyl-ACP + Nicotinamide adenine dinucleotide phosphate | cytosol | 1.1.1.100 | 622312.4.peg.1816 or 622312.4.peg.2437 or 622312.4.peg.734 | -
3HAD7M8: 7-methyl-3-hydroxy-octanoyl-ACP hydro-lyase | 7-methyl-3-hydroxy-octanoyl-ACP -> 7-methyl-trans-oct-2-enoyl-ACP + Water | cytosol | 4.2.1.59 | 622312.4.peg.732 | -
3OAS60: 3-oxoacyl-[acyl-carrier-protein] synthase (n-C6:0) | Butyryl-ACP (n-C4:0ACP) + proton + Malonyl-[acyl-carrier protein] -> 3-Oxohexanoyl-[acyl-carrier protein] + acyl carrier protein + Carbon dioxide | cytosol | 2.3.1.41 | 622312.4.peg.730 and 622312.4.peg.733 | -
3OAR60: 3-oxoacyl-[acyl-carrier-protein] reductase (n-C6:0) | 3-Oxohexanoyl-[acyl-carrier protein] + proton + Nicotinamide adenine dinucleotide phosphate - reduced <-> (R)-3-Hydroxyhexanoyl-[acyl-carrier protein] + Nicotinamide adenine dinucleotide phosphate | cytosol | 1.1.1.100 | 622312.4.peg.1816 or 622312.4.peg.2437 or 622312.4.peg.734 | -
3HAD60: 3-hydroxyacyl-[acyl-carrier-protein] dehydratase (n-C6:0) | (R)-3-Hydroxyhexanoyl-[acyl-carrier protein] -> Water + trans-Hex-2-enoyl-[acyl-carrier protein] | cytosol | 4.2.1.59 | 622312.4.peg.732 | -
3OAS6M7: 6-methyl-heptanoyl-ACPmalonyl-[acyl-carrier-protein] C-acyltransferase (decarboxylating) | 6-methyl-heptanoyl-ACP + proton + Malonyl-[acyl-carrier protein] -> 8-methyl-3-oxo-nonanoyl-ACP + acyl carrier protein + Carbon dioxide | cytosol | 2.3.1.41 | 622312.4.peg.730 and 622312.4.peg.733 | -
3OAR8M9: 8-methyl-3-oxo-nonanoyl-ACPNADP+ oxidoreductase | 8-methyl-3-oxo-nonanoyl-ACP + proton + Nicotinamide adenine dinucleotide phosphate - reduced <-> 8-methyl-3-hydroxy-nonanoyl-ACP + Nicotinamide adenine dinucleotide phosphate | cytosol | 1.1.1.100 | 622312.4.peg.1816 or 622312.4.peg.2437 or 622312.4.peg.734 | -
3HAD8M9: 8-methyl-3-hydroxy-nonanoyl-ACP hydro-lyase | 8-methyl-3-hydroxy-nonanoyl-ACP -> 8-methyl-trans-non-2-enoyl-ACP + Water | cytosol | 4.2.1.59 | 622312.4.peg.732 | -
3OAS6M8: 6-methyl-octanoyl-ACPmalonyl-[acyl-carrier-protein] C-acyltransferase (decarboxylating) | 6-methyl-octanoyl-ACP + proton + Malonyl-[acyl-carrier protein] -> 8-methyl-3-oxo-decanoyl-ACP + acyl carrier protein + Carbon dioxide | cytosol | 2.3.1.41 | 622312.4.peg.730 and 622312.4.peg.733 | -
3OAR8M10: 8-methyl-3-oxo-decanoyl-ACPNADP+ oxidoreductase | 8-methyl-3-oxo-decanoyl-ACP + proton + Nicotinamide adenine dinucleotide phosphate - reduced <-> 8-methyl-3-hydroxy-decanoyl-ACP + Nicotinamide adenine dinucleotide phosphate | cytosol | 1.1.1.100 | 622312.4.peg.1816 or 622312.4.peg.2437 or 622312.4.peg.734 | -
3HAD8M10: 8-methyl-3-hydroxy-decanoyl-ACP hydro-lyase | 8-methyl-3-hydroxy-decanoyl-ACP -> 8-methyl-trans-dec-2-enoyl-ACP + Water | cytosol | 4.2.1.59 | 622312.4.peg.732 | -
3OAS7M8: 7-methyl-octanoyl-ACPmalonyl-[acyl-carrier-protein] C-acyltransferase (decarboxylating) | 7-methyl-octanoyl-ACP + proton + Malonyl-[acyl-carrier protein] -> 9-methyl-3-oxo-decanoyl-ACP + acyl carrier protein + Carbon dioxide | cytosol | 2.3.1.41 | 622312.4.peg.730 and 622312.4.peg.733 | -
3OAR9M10: 9-methyl-3-oxo-decanoyl-ACPNADP+ oxidoreductase | 9-methyl-3-oxo-decanoyl-ACP + proton + Nicotinamide adenine dinucleotide phosphate - reduced <-> 9-methyl-3-hydroxy-decanoyl-ACP + Nicotinamide adenine dinucleotide phosphate | cytosol | 1.1.1.100 | 622312.4.peg.1816 or 622312.4.peg.2437 or 622312.4.peg.734 | -
3HAD9M10: 9-methyl-3-hydroxy-decanoyl-ACP hydro-lyase | 9-methyl-3-hydroxy-decanoyl-ACP -> 9-methyl-trans-dec-2-enoyl-ACP + Water | cytosol | 4.2.1.59 | 622312.4.peg.732 | -
3OAS80: 3-oxoacyl-[acyl-carrier-protein] synthase (n-C8:0) | proton + Hexanoyl-ACP (n-C6:0ACP) + Malonyl-[acyl-carrier protein] -> 3-Oxooctanoyl-[acyl-carrier protein] + acyl carrier protein + Carbon dioxide | cytosol | 2.3.1.41 | 622312.4.peg.730 and 622312.4.peg.733 | -
3OAR80: 3-oxoacyl-[acyl-carrier-protein] reductase (n-C8:0) | 3-Oxooctanoyl-[acyl-carrier protein] + proton + Nicotinamide adenine dinucleotide phosphate - reduced <-> (R)-3-Hydroxyoctanoyl-[acyl-carrier protein] + Nicotinamide adenine dinucleotide phosphate | cytosol | 1.1.1.100 | 622312.4.peg.1816 or 622312.4.peg.2437 or 622312.4.peg.734 | -
3HAD80: 3-hydroxyacyl-[acyl-carrier-protein] dehydratase (n-C8:0) | (R)-3-Hydroxyoctanoyl-[acyl-carrier protein] -> Water + trans-Oct-2-enoyl-[acyl-carrier protein] | cytosol | 4.2.1.59 | 622312.4.peg.732 | -
3OAS8M10: 8-methyl-decanoyl-ACPmalonyl-[acyl-carrier-protein] C-acyltransferase (decarboxylating) | 8-methyl-decanoyl-ACP + proton + Malonyl-[acyl-carrier protein] -> 10-methyl-3-oxo-dodecanoyl-ACP + acyl carrier protein + Carbon dioxide | cytosol | 2.3.1.41 | 622312.4.peg.730 and 622312.4.peg.733 | -
3OAR10M12: 10-methyl-3-oxo-dodecanoyl-ACPNADP+ oxidoreductase | 10-methyl-3-oxo-dodecanoyl-ACP + proton + Nicotinamide adenine dinucleotide phosphate - reduced <-> 10-methyl-3-hydroxy-dodecanoyl-ACP + Nicotinamide adenine dinucleotide phosphate | cytosol | 1.1.1.100 | 622312.4.peg.1816 or 622312.4.peg.2437 or 622312.4.peg.734 | -
3HAD10M12: 10-methyl-3-hydroxy-dodecanoyl-ACP hydro-lyase | 10-methyl-3-hydroxy-dodecanoyl-ACP -> 10-methyl-trans-dodec-2-enoyl-ACP + Water | cytosol | 4.2.1.59 | 622312.4.peg.732 | -
3OAS8M9: 8-methyl-nonanoyl-ACPmalonyl-[acyl-carrier-protein] C-acyltransferase (decarboxylating) | 8-methyl-nonanoyl-ACP + proton + Malonyl-[acyl-carrier protein] -> 10-methyl-3-oxo-undecanoyl-ACP + acyl carrier protein + Carbon dioxide | cytosol | 2.3.1.41 | 622312.4.peg.730 and 622312.4.peg.733 | -
3OAR10M11: 10-methyl-3-oxo-undecanoyl-ACPNADP+ oxidoreductase | 10-methyl-3-oxo-undecanoyl-ACP + proton + Nicotinamide adenine dinucleotide phosphate - reduced <-> 10-methyl-3-hydroxy-undecanoyl-ACP + Nicotinamide adenine dinucleotide phosphate | cytosol | 1.1.1.100 | 622312.4.peg.1816 or 622312.4.peg.2437 or 622312.4.peg.734 | -
3HAD10M11: 10-methyl-3-hydroxy-undecanoyl-ACP hydro-lyase | 10-methyl-3-hydroxy-undecanoyl-ACP -> 10-methyl-trans-undec-2-enoyl-ACP + Water | cytosol | 4.2.1.59 | 622312.4.peg.732 | -
3OAS9M10: 9-methyl-decanoyl-ACPmalonyl-[acyl-carrier-protein] C-acyltransferase (decarboxylating) | 9-methyl-decanoyl-ACP + proton + Malonyl-[acyl-carrier protein] -> 11-methyl-3-oxo-dodecanoyl-ACP + acyl carrier protein + Carbon dioxide | cytosol | 2.3.1.41 | 622312.4.peg.730 and 622312.4.peg.733 | -
3OAR11M12: 11-methyl-3-oxo-dodecanoyl-ACPNADP+ oxidoreductase | 11-methyl-3-oxo-dodecanoyl-ACP + proton + Nicotinamide adenine dinucleotide phosphate - reduced <-> 11-methyl-3-hydroxy-dodecanoyl-ACP + Nicotinamide adenine dinucleotide phosphate | cytosol | 1.1.1.100 | 622312.4.peg.1816 or 622312.4.peg.2437 or 622312.4.peg.734 | -
3HAD11M12: 11-methyl-3-hydroxy-dodecanoyl-ACP hydro-lyase | 11-methyl-3-hydroxy-dodecanoyl-ACP -> 11-methyl-trans-dodec-2-enoyl-ACP + Water | cytosol | 4.2.1.59 | 622312.4.peg.732 | -
ECOAH1R: 3-hydroxyacyl-CoA ((R)-3-hydroxybutanoyl-CoA) | (R)-3-hydroxybutanoyl-CoA(4-) <-> crotonoyl-CoA(4-) + Water | cytosol | 4.2.1.55 | 622312.4.peg.484 | -
ECOAH1: 3-hydroxyacyl-CoA dehydratase (3-hydroxybutanoyl-CoA) | (S)-3-hydroxybutanoyl-CoA(4-) <-> crotonoyl-CoA(4-) + Water | cytosol | 4.2.1.17 | - | -
FACOAL140: fatty-acid--CoA ligase (tetradecanoate) | ATP + Coenzyme A + tetradecanoate (n-C14:0) <-> AMP + Diphosphate + Tetradecanoyl-CoA (n-C14:0CoA) | cytosol | - | 622312.4.peg.3560 | -
FACOAL160i: C160 Fatty Acid Activation | ATP + Coenzyme A + Hexadecanoate (n-C16:0) -> AMP + Palmitoyl-CoA (n-C16:0CoA) + Diphosphate | cytosol | 6.2.1.3 | 622312.4.peg.3560 | -
FACOAL161: Fatty-Acid- Coenzyme A Ligase (Hexadecenoate) | ATP + Coenzyme A + Hexadecenoate (n-C16:1) <-> AMP + Hexadecenoyl-CoA (n-C16:1CoA) + Diphosphate | cytosol | - | 622312.4.peg.3560 | -
FACOAL180i: C180 Fatty Acid Activation | ATP + Coenzyme A + octadecanoate (n-C18:0) -> AMP + Diphosphate + Stearoyl-CoA (n-C18:0CoA) | cytosol | 6.2.1.3 | 622312.4.peg.3560 | -
FACOAL181i: C181 Fatty Acid Activation | ATP + Coenzyme A + octadecenoate (n-C18:1) -> AMP + Octadecenoyl-CoA (n-C18:1CoA) + Diphosphate | cytosol | 6.2.1.3 | 622312.4.peg.3560 | -
FACOAL1821: Fatty-Acid- Coenzyme A Ligase | ATP + Coenzyme A + linoleate <-> AMP + linoleic coenzyme A + Diphosphate | cytosol | 6.2.1.3 | - | -
DESAT18_9: Fatty Acyl Coenzyme A Desaturase (N-C18:2CoA -> N-C18:3CoA) | proton + linoleic coenzyme A + Nicotinamide adenine dinucleotide - reduced + O2 -> 2 Water + gamma-linolenoyl-CoA(4-) + Nicotinamide adenine dinucleotide | cytosol | - | - | -
FACOALAI15: fatty-acid--CoA ligase (ANTEISO15) | ATP + Coenzyme A + Fatty acid (Anteiso-C15:0) <-> fa4coa,Anteiso-C15:0 CoA Anteisopentadecanoyl-CoA + AMP + Diphosphate | cytosol | 6.2.1.3 | 622312.4.peg.3560 | -
FACOALAI17: fatty-acid--CoA ligase (ANTEISO17) | ATP + Coenzyme A + Fatty acid (Anteiso-C17:0) <-> fa12coa,Anteiso-C17:0 CoA Anteisoheptadecanoyl-CoA + AMP + Diphosphate | cytosol | 6.2.1.3 | 622312.4.peg.3560 | -
FACOALI14: fatty-acid--CoA ligase (ISO14) | ATP + Coenzyme A + Fatty acid (Iso-C14:0) <-> AMP + fa1coa,Iso-C14:0 CoA Isotetradecanoyl-CoA + Diphosphate | cytosol | 6.2.1.3 | 622312.4.peg.3560 | -
FACOALI15: fatty-acid--CoA ligase (ISO15) | ATP + Coenzyme A + Fatty acid (Iso-C15:0) <-> AMP + fa3coa,Iso-C15:0 CoA Isopentadecanoyl-CoA + Diphosphate | cytosol | 6.2.1.3 | 622312.4.peg.3560 | -
FACOALI16: fatty-acid--CoA ligase (ISO16) | ATP + Coenzyme A + Fatty acid (iso-C16:0) <-> AMP + fa6coa,Iso-C16:0 CoA Isohexadecanoyl-CoA + Diphosphate | cytosol | 6.2.1.3 | 622312.4.peg.3560 | -
FACOALI17: fatty-acid--CoA ligase (ISO17) | ATP + Coenzyme A + Fatty acid (Iso-C17:0) <-> AMP + fa11coa, Iso-C17:0 CoA Isoheptadecanoyl-CoA + Diphosphate | cytosol | 6.2.1.3 | 622312.4.peg.3560 | -
HACD1: 3-hydroxyacyl-CoA dehydrogenase (acetoacetyl-CoA) | Acetoacetyl-CoA + proton + Nicotinamide adenine dinucleotide - reduced <-> (S)-3-hydroxybutanoyl-CoA(4-) + Nicotinamide adenine dinucleotide | cytosol | 1.1.1.35 | 622312.4.peg.3630 | -
HACD2: 3-hydroxyacyl-CoA dehydrogenase (3-oxohexanoyl-CoA) | 3-Oxohexanoyl-CoA + proton + Nicotinamide adenine dinucleotide - reduced <-> (S)-3-Hydroxyhexanoyl-CoA + Nicotinamide adenine dinucleotide | cytosol | 1.1.1.35 | 622312.4.peg.3630 | -
HACD3: 3-hydroxyacyl-CoA dehydrogenase (3-oxooctanoyl-CoA) | 3-Oxooctanoyl-CoA + proton + Nicotinamide adenine dinucleotide - reduced <-> (S)-3-Hydroxyoctanoyl-CoA + Nicotinamide adenine dinucleotide | cytosol | 1.1.1.35 | 622312.4.peg.3630 | -
HACD4: 3-hydroxyacyl-CoA dehydrogenase (3-oxodecanoyl-CoA) | 3-Oxodecanoyl-CoA + proton + Nicotinamide adenine dinucleotide - reduced <-> (S)-3-Hydroxydecanoyl-CoA + Nicotinamide adenine dinucleotide | cytosol | 1.1.1.35 | 622312.4.peg.3630 | -
HACD5: 3-hydroxyacyl-CoA dehydrogenase (3-oxododecanoyl-CoA) | 3-Oxododecanoyl-CoA + proton + Nicotinamide adenine dinucleotide - reduced <-> (S)-3-Hydroxydodecanoyl-CoA + Nicotinamide adenine dinucleotide | cytosol | 1.1.1.35 | 622312.4.peg.3630 | -
HACD6: 3-hydroxyacyl-CoA dehydrogenase (3-oxotetradecanoyl-CoA) | 3-Oxotetradecanoyl-CoA + proton + Nicotinamide adenine dinucleotide - reduced <-> (S)-3-Hydroxytetradecanoyl-CoA + Nicotinamide adenine dinucleotide | cytosol | 1.1.1.35 | 622312.4.peg.3630 | -
HACD7: 3-hydroxyacyl-CoA dehydrogenase (3-oxohexadecanoyl-CoA) | 3-oxopalmitoyl-CoA(4-) + proton + Nicotinamide adenine dinucleotide - reduced <-> (S)-3-Hydroxyhexadecanoyl-CoA + Nicotinamide adenine dinucleotide | cytosol | 1.1.1.35 | 622312.4.peg.3630 | -
HACD9: 3-hydroxyacyl-CoA dehydrogenase (2-Methylacetoacetyl-CoA) | (2S,3S)-3-hydroxy-2-methylbutanoyl-CoA(4-) + Nicotinamide adenine dinucleotide <-> 2-methylacetoacetyl-CoA(4-) + proton + Nicotinamide adenine dinucleotide - reduced | cytosol | 1.1.1.35 | 622312.4.peg.3630 | -
HADPCOADH3: 3-hydroxyadipyl-CoA dehydrogenase (NADH) | (3S)-3-Hydroxyadipyl-CoA + Nicotinamide adenine dinucleotide -> proton + Nicotinamide adenine dinucleotide - reduced + 3-Oxoadipyl-CoA | cytosol | 1.1.1.35 | 622312.4.peg.3630 | -
KAS14: beta-ketoacyl-ACP synthase | Acetyl-ACP + proton + Malonyl-[acyl-carrier protein] -> acyl carrier protein + Acetoacetyl-ACP + Carbon dioxide | cytosol | 2.3.1.41 | 622312.4.peg.730 and 622312.4.peg.733 | -
3OAR40: 3-oxoacyl-[acyl-carrier-protein] reductase (n-C4:0) | Acetoacetyl-ACP + proton + Nicotinamide adenine dinucleotide phosphate - reduced <-> (3R)-3-Hydroxyacyl-[acyl-carrier protein] + Nicotinamide adenine dinucleotide phosphate | cytosol | 1.1.1.100 | 622312.4.peg.1816 or 622312.4.peg.2437 or 622312.4.peg.734 | -
3HAD40: 3-hydroxyacyl-[acyl-carrier-protein] dehydratase (n-C4:0) | (3R)-3-Hydroxyacyl-[acyl-carrier protein] -> But-2-enoyl-[acyl-carrier protein] + Water | cytosol | 4.2.1.59 | 622312.4.peg.732 | -

Genes: 622312.4.peg.732, 622312.4.peg.1816, 622312.4.peg.2437, 622312.4.peg.734, 622312.4.peg.730, 622312.4.peg.733, 622312.4.peg.484, 622312.4.peg.3560, 622312.4.peg.3630